KBase model GCF_001420915.1: Arginine and proline metabolism
Organism: Agarivorans gilvus
25 reactions and 21 genes.
The model file names no subsystems; reactions are grouped by the subsystem or pathway that their identifiers have in BiGG, VMH, KEGG or MetaCyc, so a group may be only a fragment of its pathway.

- FAD + L-Proline <-> FADH2 + 1-Pyrroline-5-carboxylate in the cytosol. Proline dehydrogenase (EC 1.5.99.8), encoded by AR383_RS20440.
- NADP + L-Proline <-> NADPH + 2 H+ + 1-Pyrroline-5-carboxylate in the cytosol. L-Proline:NADP+ 5-oxidoreductase (EC 1.5.1.2), encoded by AR383_RS17945.
- NAD + L-Proline <-> NADH + 2 H+ + 1-Pyrroline-5-carboxylate in the cytosol. L-Proline:NAD+ 5-oxidoreductase (EC 1.5.1.2), encoded by AR383_RS17945.
- 2-Oxoglutarate + N-Acetylornithine <-> L-Glutamate + 2-Acetamido-5-oxopentanoate in the cytosol. N2-Acetyl-L-ornithine:2-oxoglutarate aminotransferase (EC 2.6.1.11), encoded by AR383_RS09570.
- 2-Oxoglutarate + N2-Succinyl-L-ornithine <-> L-Glutamate + N-Succinyl-L-glutamate 5-semialdehyde in the cytosol. N2-succinyl-L-ornithine:2-oxoglutarate 5-aminotransferase (EC 2.6.1.13, 2.6.1.81), encoded by AR383_RS09570.
- ATP + L-Glutamate <-> ADP + L-Glutamyl 5-phosphate in the cytosol. ATP:L-glutamate 5-phosphotransferase (EC 2.7.2.11), encoded by AR383_RS05915.
- NADPH + H+ + L-Glutamyl 5-phosphate -> NADP + Phosphate + L-Glutamate5-semialdehyde in the cytosol. L-glutamate-5-semialdehyde:NADP+ 5-oxidoreductase (phosphorylating) (EC 1.2.1.41), encoded by AR383_RS05910.
- L-Glutamate5-semialdehyde -> H2O + H+ + 1-Pyrroline-5-carboxylate in the cytosol. L-glutamate 5-semialdehyde dehydratase (spontaneous), no gene assigned.
- H2O + NAD + L-Glutamate5-semialdehyde -> NADH + L-Glutamate + 2 H+ in the cytosol. L-Glutamate 5-semialdehyde:NAD+ oxidoreductase (EC 1.2.1.88, 1.5.1.12), encoded by AR383_RS20440.
- Acetyl-CoA + L-Glutamate -> CoA + H+ + N-Acetyl-L-glutamate in the cytosol. Acetyl-CoA:L-glutamate N-acetyltransferase (EC 2.3.1.1), encoded by AR383_RS10375 and AR383_RS10705.
- ATP + N-Acetyl-L-glutamate <-> ADP + n-acetylglutamyl-phosphate in the cytosol. ATP:N-acetyl-L-glutamate 5-phosphotransferase (EC 2.7.2.8), encoded by AR383_RS09895.
- NADPH + H+ + n-acetylglutamyl-phosphate -> NADP + Phosphate + 2-Acetamido-5-oxopentanoate in the cytosol. N-acetyl-L-glutamate-5-semialdehyde:NADP+ 5-oxidoreductase (phosphrylating) (EC 1.2.1.38), encoded by AR383_RS09900.
- H2O + N-Succinyl-L-glutamate <-> L-Glutamate + Succinate in the cytosol. N-succinyl-L-glutamate amidohydrolase (EC 3.5.1.96), encoded by AR383_RS02645.
- L-Glutamate + N-Acetylornithine -> Ornithine + N-Acetyl-L-glutamate in the cytosol. N2-Acetyl-L-ornithine:L-glutamate N-acetyltransferase (EC 2.3.1.35), no gene assigned.
- Ornithine + Carbamoylphosphate -> Phosphate + H+ + Citrulline in the cytosol. Carbamoyl-phosphate:L-ornithine carbamoyltransferase (EC 2.1.3.3), encoded by AR383_RS09890.
- H2O + NAD + N-Succinyl-L-glutamate 5-semialdehyde -> NADH + 2 H+ + N-Succinyl-L-glutamate in the cytosol. N-succinyl-L-glutamate 5-semialdehyde:NAD+ oxidoreductase (EC 1.2.1.-, 1.2.1.71), encoded by AR383_RS09560.
- L-Arginine + H+ -> CO2 + Agmatine in the cytosol. L-arginine carboxy-lyase (agmatine-forming) (EC 4.1.1.19), encoded by AR383_RS12020.
- H2O + Agmatine -> Urea + Putrescine in the cytosol. Agmatine amidinohydrolase (EC 3.5.3.11), encoded by AR383_RS10660.
- L-Arginine + Succinyl-CoA -> CoA + H+ + N2-Succinyl-L-arginine in the cytosol. succinyl-CoA:L-arginine N2-succinyltransferase (EC 2.3.1.109), encoded by AR383_RS09565.
- 2 H2O + 2 H+ + N2-Succinyl-L-arginine -> CO2 + 2 NH3 + N2-Succinyl-L-ornithine in the cytosol. N2-succinyl-L-arginine iminohydrolase (decarboxylating) (EC 2.6.1.69, 3.5.3.23), encoded by AR383_RS03095.
- FAD + trans-4-Hydroxy-L-proline <-> FADH2 + 3-Hydroxy-L-1-pyrroline-5-carboxylate in the cytosol. trans-4-Hydroxy-L-proline:(acceptor) oxidoreductase (EC 1.5.-.-), encoded by AR383_RS20440.
- H2O + NADP + 4-Aminobutanal <-> NADPH + 2 H+ + GABA in the cytosol. 4-Aminobutyraldehyde:NAD+ oxidoreductase (EC 1.2.1.3), encoded by AR383_RS09525 and AR383_RS05890 and AR383_RS10670.
- H2O + NAD + 4-Aminobutanal -> NADH + 2 H+ + GABA in the cytosol. 4-aminobutanal:NAD+ 1-oxidoreductase (EC 1.2.1.-, 1.2.1.19, 1.2.1.3), encoded by AR383_RS09525 and AR383_RS05890 and AR383_RS10670.
- H2O + 3 H+ + Allophanate -> 2 CO2 + 2 NH3 in the cytosol. Urea-1-carboxylate amidohydrolase (EC 3.5.1.54), encoded by AR383_RS03125 and AR383_RS03130.
- H2O2 + 4-Aminobutanal + 1,3-Propanediamine -> H2O + O2 + Spermidine in the cytosol. Spermidine:(acceptor) oxidoreductase (EC 1.5.3.14, 1.5.99.6), no gene assigned.